Geraniol degradation in Bacillus cereus ATCC 14579
Subsystem of AGORA2 Bacillus cereus ATCC 14579, a genome-scale metabolic model of Bacillus cereus ATCC 14579, version 2.01. It holds 3 reactions and 7 genes.

1. geranyl-diphosphate diphosphate-lyase [(3R)-linalool-forming] (GDPDPL)
   Geranyl diphosphate + H2O ⇌ (3R)-Linalool + Diphosphate  (cytosol)
   Genes: BC1533 or NP_831312.1

2. geranial:NAD+ oxidoreductase (GRNLOR)
   H2O + NAD+ + trans-Citral ⇌ Geranic acid + 2 H+ + NADH  (cytosol)
   Genes: BC2363 or NP_832125.1 or BC3799 or NP_833521.1

3. 3-hydroxy-5-methylhex-4-enoyl-CoA:NAD+ oxidoreductase (HMHOR)
   3-Hydroxy-5-methylhex-4-enoyl-CoA + NAD+ ⇌ 5-Methyl-3-oxo-4-hexenoyl-CoA + H+ + NADH  (cytosol)
   Genes: BC5004